Reactions with no subsystem in ecModel_batch of arx (part 2 of 11)
Subsystem of Kmarx_batch (ecModels, model), a genome-scale metabolic model of ecModel_batch of arx. It holds 2407 reactions and 723 genes.

201. Acetate:CoA ligase (AMP-forming) (No1) (r_0004No1)
   pmet_r_0004 + 2.9551e-08 prot_W0T8F1 → acetyl-CoA + AMP + diphosphate  (cytoplasm)
   Genes: ACS1

202. alcohol acetyltransferase (ethanol) (r_0016)
   acetyl-CoA + ethanol → CoA + ethyl acetate  (cytoplasm)
   Genes: ATF1

203. ethyl acetate-hydrolyzing esterase (r_0017)
   ethyl acetate + H2O → acetate + ethanol + H+  (cytoplasm)
   Genes: IAH1

204. alcohol dehydrogenase (ethanol to acetaldehyde) (r_0015)
   ethanol + NAD → acetaldehyde + H+ + NADH  (cytoplasm)
   Genes: ADH2

205. Acetaldehyde:NAD+ oxidoreductase (r_0007)
   acetaldehyde + H2O + NAD → acetate + 2 H+ + NADH  (cytoplasm)
   Genes: ALD2 or ALD4 or ALD5 or ALD6 or aldA

206. Ethanol:NADP+ oxidoreductase (r_0011)
   acetaldehyde + H+ + NADPH → ethanol + NADP(+)  (cytoplasm)
   Genes: ADH1 or ADH2 or ADH3 or ADH4 or ADH6 or GRE2

207. 2,5-dioxopentanoate:NADP+ 5-oxidoreductase (r_0070)
   2,5-dioxopentanoate + H2O + NADP(+) → 2-oxoglutarate + 2 H+ + NADPH  (cytoplasm)
   Genes: ALD2 or ALD4 or ALD5 or ALD6 or aldA

208. L-glutamate:NAD+ oxidoreductase (transaminating) (r_0585)
   2-oxoglutarate + H+ + L-glutamine + NADH → 2 L-glutamate + NAD  (cytoplasm)
   Genes: GLT1

209. L-Glutamate:NADP+ oxidoreductase (deaminating) (r_0587)
   H2O + L-glutamate + NADP(+) → 2-oxoglutarate + ammonium + H+ + NADPH  (cytoplasm)
   Genes: GDH3

210. 4-aminobutanoate:2-oxoglutarate aminotransferase (r_0605)
   2-oxoglutarate + gamma-aminobutyrate → L-glutamate + succinic semialdehyde  (cytoplasm)
   Genes: ARG8 or CAR2 or UGA1

211. 3-Phosphoserine:2-oxoglutarate aminotransferase (r_0638)
   3-phospho-hydroxypyruvate + L-glutamate → 2-oxoglutarate + 3-phospho-serine  (cytoplasm)
   Genes: SER1

212. Glycine:2-oxoglutarate aminotransferase (r_0611)
   2-oxoglutarate + L-glycine → glyoxylate + L-glutamate  (cytoplasm)
   Genes: AGX1

213. L-Alanine:glyoxylate aminotransferase (r_0593)
   glyoxylate + L-alanine → L-glycine + pyruvate  (cytoplasm)
   Genes: AGX1

214. 5-Phospho-D-ribosylamine:glycine ligase (ADP-forming) (r_0505)
   5-phosphoribosylamine + ATP + L-glycine → 5-phospho-ribosyl-glycineamide + ADP + H+ + phosphate  (cytoplasm)
   Genes: ADE57

215. 10-Formyltetrahydrofolate:5'-phosphoribosylglycinamide formyltransferase (r_0508)
   10-formyl-THF + 5-phospho-ribosyl-glycineamide + H+ → 5-phosphoribosyl-N-formylglycineamide + THF  (cytoplasm)
   Genes: ADE57 or ADE8

216. 5'-Phosphoribosylformylglycinamide:L-glutamine amido-ligase (ADP-forming) (r_0510)
   5-phosphoribosyl-N-formylglycineamide + ATP + H2O + L-glutamine → 5-phosphoribosyl-N-formylglycineamidine + ADP + H+ + L-glutamate + phosphate  (cytoplasm)
   Genes: ADE6

217. 2-(Formamido)-N1-(5-phosphoribosyl)acetamidine cyclo-ligase (ADP-forming) (r_0506)
   5-phosphoribosyl-N-formylglycineamidine + ATP → 5-phosphoribosyl-5-aminoimidazole + ADP + H+ + phosphate  (cytoplasm)
   Genes: ADE57

218. 1-(5-phospho-D-ribosyl)-5-amino-4-imidazolecarboxylate carboxy-lyase (r_0507)
   5-phosphoribosyl-5-aminoimidazole + CO2 → 2 H+ + phosphoribosyl-carboxy-aminoimidazole  (cytoplasm)
   Genes: ADE2

219. 1-(5-Phosphoribosyl)-5-amino-4-carboxyimidazole:L-aspartate ligase (ADP-forming) (r_0513)
   ATP + L-aspartate + phosphoribosyl-carboxy-aminoimidazole → 5-phosphoribosyl-4-(N-succinocarboxamide)-5-aminoimidazole + ADP + H+ + phosphate  (cytoplasm)
   Genes: ADE1

220. 1-(5'-Phosphoribosyl)-5-amino-4-(N-succinocarboxamide)-imidazole AMP-lyase (No1) (r_0511No1)
   5-phosphoribosyl-4-(N-succinocarboxamide)-5-aminoimidazole + 3.7037e-05 prot_W0T7J6 → AICAR + fumarate  (cytoplasm)
   Genes: ADE13

221. 1-(5'-Phosphoribosyl)-5-amino-4-imidazolecarboxamide:pyrophosphate phosphoribosyltransferase (r_0509)
   AICAR + diphosphate → 5-amino-4-imidazolecarboxyamide + PRPP  (cytoplasm)
   Genes: APT1

222. 1-(5-phospho-D-ribosyl)-ATP:diphosphate phospho-alpha-D-ribosyl-transferase (r_0762)
   ATP + PRPP → 5-phosphoribosyl-ATP + diphosphate  (cytoplasm)
   Genes: HIS1

223. Phosphoribosyl-ATP pyrophosphohydrolase (No1) (r_0770No1)
   5-phosphoribosyl-ATP + H2O + 7.9365e-06 prot_W0T294 → 1-(5-phosphoribosyl)-5-AMP + diphosphate + H+  (cytoplasm)
   Genes: HIS4

224. 1-(5-phospho-D-ribosyl)-AMP 1,6-hydrolase (No1) (r_0771No1)
   1-(5-phosphoribosyl)-5-AMP + H2O + 7.9365e-06 prot_W0T294 → 1-(5-phospho-D-ribosyl)-5-[(5-phospho-D-ribosylamino)methylideneamino]imidazole-4-carboxamide  (cytoplasm)
   Genes: HIS4

225. N-(5'-Phospho-D-ribosylformimino)-5-amino-1- (5''-phospho-D-ribosyl)-4-imidazolecarboxamide ketol-isomerase (No1) (r_0773No1)
   1-(5-phospho-D-ribosyl)-5-[(5-phospho-D-ribosylamino)methylideneamino]imidazole-4-carboxamide + 8.6806e-06 prot_W0TE83 → 5-[(5-phospho-1-deoxy-D-ribulos-1-ylamino)methylideneamino]-1-(5-phospho-D-ribosyl)imidazole-4-carboxamide  (cytoplasm)
   Genes: HIS6

226. 5-[(5-phospho-1-deoxy-D-ribulos-1-ylamino)methylideneamino]-1-(5-phospho-D-ribosyl)imidazole-4-carboxamide[c]+L-glutamine[c]<=>AICAR[c]+D-erythro-1-(imidazol-4-yl)glycerol 3-phosphate[c]+L-glutamate[c] (r_0772)
   5-[(5-phospho-1-deoxy-D-ribulos-1-ylamino)methylideneamino]-1-(5-phospho-D-ribosyl)imidazole-4-carboxamide + L-glutamine → AICAR + D-erythro-1-(imidazol-4-yl)glycerol 3-phosphate + H+ + L-glutamate  (cytoplasm)
   Genes: HIS7

227. 10-Formyltetrahydrofolate:5'-phosphoribosyl-5-amino-4-imidazolecarboxamide formyltransferase (r_0512)
   10-formyl-THF + AICAR + 2 H+ → phosphoribosyl-formamido-carboxamide + THF  (cytoplasm)
   Genes: ADE17

228. IMP 1,2-hydrolase (decyclizing) (reversible) (r_0470_REV)
   phosphoribosyl-formamido-carboxamide → H2O + IMP  (cytoplasm)
   Genes: ADE17

229. IMP 1,2-hydrolase (decyclizing) (r_0470)
   H2O + IMP → phosphoribosyl-formamido-carboxamide  (cytoplasm)
   Genes: ADE17

230. IMP:NAD+ oxidoreductase (r_0471)
   H2O + IMP + NAD → H+ + NADH + xanthosine-5-phosphate  (cytoplasm)
   Genes: IMD4

231. Xanthosine-5'-phosphate:ammonia ligase (AMP-forming) (r_0476)
   ammonium + ATP + xanthosine-5-phosphate → AMP + diphosphate + GMP + 2 H+  (cytoplasm)
   Genes: GUA1

232. ATP:GMP phosphotransferase (r_0454)
   ATP + GMP → ADP + GDP  (cytoplasm)
   Genes: GUK1

233. GMP:diphosphate 5-phospho-alpha-D-ribosyltransferase (r_0475)
   diphosphate + GMP → guanine + PRPP  (cytoplasm)
   Genes: APT1 or HPT1 or XPT1

234. Guanine aminohydrolase (r_0484)
   guanine + H+ + H2O → 9H-xanthine + ammonium  (cytoplasm)
   Genes: GUD1

235. N-(5-Phospho-D-ribosyl)anthranilate:pyrophosphate phosphoribosyl-transferase (r_0818)
   anthranilate + PRPP → diphosphate + N-(5-phospho-beta-D-ribosyl)anthranilate  (cytoplasm)
   Genes: TRP4

236. N-(5-Phospho-beta-D-ribosyl)anthranilate ketol-isomerase (r_0832)
   N-(5-phospho-beta-D-ribosyl)anthranilate → 1-(2-carboxyphenylamino)-1-deoxy-D-ribulose 5-phosphate  (cytoplasm)
   Genes: TRP1 or TRP3

237. 1-(2-Carboxyphenylamino)-1-deoxy-D-ribulose-5-phosphate carboxy-lyase(cyclizing) (r_0831)
   1-(2-carboxyphenylamino)-1-deoxy-D-ribulose 5-phosphate + H+ → 1-C-(indol-3-yl)glycerol 3-phosphate + CO2 + H2O  (cytoplasm)
   Genes: TRP3

238. L-serine hydro-lyase [adding 1-C-(indol-3-yl)glycerol 3-phosphate; L-tryptophan and glyceraldehyde-3-phosphate-forming] (No1) (r_0635No1)
   1-C-(indol-3-yl)glycerol 3-phosphate + L-serine + 5.76183e-06 prot_W0T8T6 → D-glyceraldehyde 3-phosphate + H2O + L-tryptophan  (cytoplasm)
   Genes: TRP5

239. L-Tryptophan:2-oxoglutarate aminotransferase (r_0810)
   2-oxoglutarate + L-tryptophan → indole-3-pyruvate + L-glutamate  (cytoplasm)
   Genes: ARO8 or ARO8

240. L-Tryptophan:2-oxoglutarate aminotransferase (reversible) (r_0810_REV)
   indole-3-pyruvate + L-glutamate → 2-oxoglutarate + L-tryptophan  (cytoplasm)
   Genes: ARO8 or ARO8

241. acetyl-CoA:2-oxoglutarate C-acetyltransferase (thioester-hydrolysing, carboxymethyl forming) (r_0714)
   2-oxoglutarate + acetyl-CoA + H2O → CoA + H+ + homocitrate  (cytoplasm)
   Genes: LYS21 or LYS21

242. homocitrate[c]<=>homoisocitrate[c] (No1) (r_1182No1)
   homocitrate + 0.00011111 prot_W0T899 → homoisocitrate  (cytoplasm)
   Genes: LYS4

243. (1R,2S)-1-hydroxybutane-1,2,4-tricarboxylate:NAD+ oxidoreductase (decarboxylating) (r_0712)
   homoisocitrate + NAD → 2-oxoadipic acid + CO2 + NADH  (cytoplasm)
   Genes: LYS12

244. L-2-aminoadipate:2-oxoglutarate aminotransferase (reversible) (r_0717_REV)
   2-oxoadipic acid + L-glutamate → 2-oxoglutarate + L-2-aminoadipate  (cytoplasm)
   Genes: KLMA_20431

245. L-2-aminoadipate:2-oxoglutarate aminotransferase (r_0717)
   2-oxoglutarate + L-2-aminoadipate → 2-oxoadipic acid + L-glutamate  (cytoplasm)
   Genes: KLMA_20431

246. ATP:L-glutamate 5-phosphotransferase (r_0737)
   ATP + L-glutamate → ADP + L-gamma-glutamyl phosphate  (cytoplasm)
   Genes: PRO1

247. L-glutamate-5-semialdehyde:NADP+ 5-oxidoreductase (phosphorylating) (r_0754)
   H+ + L-gamma-glutamyl phosphate + NADPH → L-glutamic 5-semialdehyde + NADP(+) + phosphate  (cytoplasm)
   Genes: PRO2

248. L-glutamic 5-semialdehyde[c]<=>(S)-1-pyrroline-5-carboxylate[c]+H2O[c] (r_0755)
   L-glutamic 5-semialdehyde → (S)-1-pyrroline-5-carboxylate + H+ + H2O  (cytoplasm)

249. L-glutamic 5-semialdehyde[c]<=>(S)-1-pyrroline-5-carboxylate[c]+H2O[c] (reversible) (r_0755_REV)
   (S)-1-pyrroline-5-carboxylate + H+ + H2O → L-glutamic 5-semialdehyde  (cytoplasm)

250. L-Proline:NADP+ 5-oxidoreductase (reversible) (No1) (r_0745_REVNo1)
   (S)-1-pyrroline-5-carboxylate + 2 H+ + NADPH + 4.0026e-07 prot_W0TED6 → L-proline + NADP(+)  (cytoplasm)
   Genes: PRO3

251. L-proline:tRNA(Pro) ligase (AMP-forming) (r_1109)
   ATP + L-proline + tRNA(Pro), cytoplasmic → AMP + diphosphate + H+ + Pro-tRNA(Pro)  (cytoplasm)
   Genes: AIM10 or KLMA_10435

252. protein pseudoreaction (r_1906)
   0.300187 L-alanine + 0.227253 L-arginine + 0.287591 L-asparagine + 0.307778 L-aspartate + 0.0632254 L-cysteine + 0.356657 L-glutamate + 0.219701 L-glutamine + 0.275153 L-glycine + 0.114051 L-histidine + 0.322595 L-isoleucine + 0.497193 L-leucine + 0.374191 L-lysine + 0.110929 L-methionine + 0.224052 L-phenylalanine + 0.229279 L-proline + 0.459603 L-serine + 0.295535 L-threonine + 0.0562875 L-tryptophan + 0.175722 L-tyrosine + 0.314415 L-valine → protein  (cytoplasm)

253. biomass pseudoreaction (r_1912)
   1e-06 3,5-cyclic AMP [cytoplasm] + 46.1 ATP [cytoplasm] + 0.4946 carbohydrate [cytoplasm] + 1e-06 CoA [cytoplasm] + 0.0026817 DNA [cytoplasm] + 1e-06 FAD [cytoplasm] + 1e-06 ferroheme b [mitochondrion] + 1e-06 glutathione [cytoplasm] + 46.1 H2O [cytoplasm] + 0.052356 lipid [cytoplasm] + 1e-06 NAD [cytoplasm] + 1e-06 NADP(+) [cytoplasm] + 0.39163 protein [cytoplasm] + 0.00099 riboflavin [cytoplasm] + 0.053498 RNA [cytoplasm] + 0.02 sulphate [cytoplasm] + 1e-06 THF [cytoplasm] + 1e-06 TTP [cytoplasm] → 46.1 ADP [cytoplasm] + biomass [extracellular] + 46.1 phosphate [cytoplasm]

254. L-proline:(acceptor) oxidoreductase (No1) (r_0735No1)
   L-proline + quinone + 8.2919e-06 prot_W0TBY7 → (S)-1-pyrroline-5-carboxylate + 3 H+ + hydroquinone  (cytoplasm)
   Genes: PUT1

255. L-Proline:NADP+ 5-oxidoreductase (No1) (r_0745No1)
   L-proline + NADP(+) + 1.3053e-06 prot_W0TED6 → (S)-1-pyrroline-5-carboxylate + 2 H+ + NADPH  (cytoplasm)
   Genes: PRO3

256. 2-Oxopropanal:NADP+ oxidoreductase (r_0124)
   H2O + methylglyoxal + NADP(+) → 2 H+ + NADPH + pyruvate  (cytoplasm)
   Genes: KLMA_60481

257. pyruvate carboxy-lyase (acetaldehyde-forming) (r_1202)
   H+ + pyruvate → acetaldehyde + CO2  (cytoplasm)
   Genes: PDC1

258. L-threonine acetaldehyde-lyase (glycine-forming) (reversible) (r_0614_REV)
   acetaldehyde + L-glycine → L-threonine  (cytoplasm)
   Genes: GLY1 or GLY1

259. L-threonine acetaldehyde-lyase (glycine-forming) (r_0614)
   L-threonine → acetaldehyde + L-glycine  (cytoplasm)
   Genes: GLY1 or GLY1

260. L-Allothreonine acetaldehyde-lyase (reversible) (r_0639_REV)
   acetaldehyde + L-glycine → L-allothreonine  (cytoplasm)
   Genes: GLY1 or GLY1

261. L-Allothreonine acetaldehyde-lyase (r_0639)
   L-allothreonine → acetaldehyde + L-glycine  (cytoplasm)
   Genes: GLY1 or GLY1

262. ethanol:NAD+ oxidoreductase (arm) (arm_r_0013)
   acetaldehyde + H+ + NADH → pmet_r_0013  (cytoplasm)
   Genes: ADH1 or ADH2 or ADH3 or ADH4 or ADH4a or SFA1 or adh

263. ethanol:NAD+ oxidoreductase (No1) (r_0013No1)
   pmet_r_0013 + 8.0515e-06 prot_W0TBC6 → ethanol + NAD  (cytoplasm)
   Genes: ADH1

264. ethanol:NAD+ oxidoreductase (No2) (r_0013No2)
   pmet_r_0013 + 8.0515e-06 prot_W0TDP8 → ethanol + NAD  (cytoplasm)
   Genes: ADH2

265. ethanol:NAD+ oxidoreductase (No3) (r_0013No3)
   pmet_r_0013 + 8.0515e-06 prot_W0TG45 → ethanol + NAD  (cytoplasm)
   Genes: ADH3

266. ethanol:NAD+ oxidoreductase (No4) (r_0013No4)
   pmet_r_0013 + 8.0515e-06 prot_W0T723 → ethanol + NAD  (cytoplasm)
   Genes: ADH4

267. ethanol:NAD+ oxidoreductase (No5) (r_0013No5)
   pmet_r_0013 + 8.0515e-06 prot_W0T5Y2 → ethanol + NAD  (cytoplasm)
   Genes: ADH4a

268. ethanol:NAD+ oxidoreductase (No6) (r_0013No6)
   pmet_r_0013 + 8.0515e-06 prot_W0TFU0 → ethanol + NAD  (cytoplasm)
   Genes: SFA1

269. ethanol:NAD+ oxidoreductase (No7) (r_0013No7)
   pmet_r_0013 + 8.0515e-06 prot_W0TC93 → ethanol + NAD  (cytoplasm)
   Genes: adh

270. glycine:oxygen oxidoreductase (deaminating); (r_0610)
   H2O + L-glycine + oxygen → ammonium + glyoxylate + hydrogen peroxide  (cytoplasm)
   Genes: DAO1 or dao1 or dao1

271. acetyl-CoA:glyoxylate C-acetyltransferase (thioester-hydrolysing, carboxymethyl-forming); (No1) (r_0129No1)
   acetyl-CoA + glyoxylate + H2O + 1.7253e-06 prot_W0THE4 → (S)-malate + CoA + H+  (cytoplasm)
   Genes: MLS1

272. (S)-malate:NAD+ oxidoreductase (arm) (arm_r_0037)
   (S)-malate + NAD → pmet_r_0037  (cytoplasm)
   Genes: MDH1 or MDH2 or MDH3

273. (S)-malate:NAD+ oxidoreductase (No1) (r_0037No1)
   pmet_r_0037 + 1.5432e-05 prot_W0TEG9 → H+ + NADH + oxaloacetate  (cytoplasm)
   Genes: MDH1

274. ATP:oxaloacetate carboxy-lyase (transphosphorylating;phosphoenolpyruvate-forming) (r_0005)
   ATP + oxaloacetate → ADP + CO2 + phosphoenolpyruvate  (cytoplasm)
   Genes: PCK1

275. Phosphoenolpyruvate:3-phosphoshikimate 5-O-(1-carboxyvinyl)-transferase (r_0830)
   3-phosphoshikimic acid + phosphoenolpyruvate → 5-O-(1-carboxyvinyl)-3-phosphoshikimic acid + phosphate  (cytoplasm)
   Genes: ARO1

276. 5-O-(1-Carboxyvinyl)-3-phosphoshikimate phosphate-lyase (chorismate-forming) (No1) (r_0820No1)
   5-O-(1-carboxyvinyl)-3-phosphoshikimic acid + 0.00031928 prot_W0TGD1 → chorismate + phosphate  (cytoplasm)
   Genes: ARO2

277. chorismate pyruvate-lyase (amino-accepting; anthranilate-forming) (r_0816)
   ammonium + chorismate → anthranilate + H+ + H2O + pyruvate  (cytoplasm)
   Genes: TRP2 and TRP3

278. Cystathionine L-homocysteine-lyase (deaminating) (reversible) (r_0171_REV)
   ammonium + L-homocysteine + pyruvate → cystathionine + H2O  (cytoplasm)
   Genes: STR3

279. Cystathionine L-homocysteine-lyase (deaminating) (r_0171)
   cystathionine + H2O → ammonium + L-homocysteine + pyruvate  (cytoplasm)
   Genes: STR3

280. S-Adenosyl-L-methionine:L-homocysteine S-methyltransferase (r_0648)
   L-homocysteine + S-adenosyl-L-methionine → H+ + L-methionine + S-adenosyl-L-homocysteine  (cytoplasm)
   Genes: SAM4

281. L-methionine:oxidized-thioredoxin S-oxidoreductase (r_0660)
   H2O + L-methionine + TRX1 disulphide → L-methionine S-oxide + TRX1  (cytoplasm)
   Genes: KLMA_40301

282. adenosine 3',5'-bisphosphate,sulphite:oxidized-thioredoxin oxidoreductase (3'-phosphoadenosine-5'-phosphosulfate -forming) (r_0174)
   3-phospho-5-adenylyl sulfate + TRX1 → adenosine 3',5'-bismonophosphate + H+ + sulphite + TRX1 disulphide  (cytoplasm)
   Genes: MET16

283. Adenosine 3',5'-bisphosphate 3'-phosphohydrolase (r_1142)
   adenosine 3',5'-bismonophosphate + H2O → AMP + phosphate  (cytoplasm)
   Genes: MET22

284. adenosine 3',5'-bisphosphate,sulphite:oxidized-thioredoxin oxidoreductase (3'-phosphoadenosine-5'-phosphosulfate -forming) (reversible) (r_0174_REV)
   adenosine 3',5'-bismonophosphate + H+ + sulphite + TRX1 disulphide → 3-phospho-5-adenylyl sulfate + TRX1  (cytoplasm)
   Genes: MET16

285. 3'-Phospho-5'-adenylyl sulfate 3'-phosphohydrolase (r_0172)
   3-phospho-5-adenylyl sulfate + H2O → 5-adenylyl sulfate + phosphate  (cytoplasm)
   Genes: MET22

286. APS:ATP adenylyltransferase (r_0483)
   5-adenylyl sulfate + ATP → P(1),P(4)-bis(5-adenosyl) tetraphosphate + sulphate  (cytoplasm)
   Genes: APA2

287. Estrone 3-sulfate sulfohydrolase (reversible) (r_0335_REV)
   estrone + H+ + sulphate → estrone 3-sulfate + H2O  (cytoplasm)
   Genes: KLMA_60006 or KLMA_80180

288. Estrone 3-sulfate sulfohydrolase (r_0335)
   estrone 3-sulfate + H2O → estrone + H+ + sulphate  (cytoplasm)
   Genes: KLMA_60006 or KLMA_80180

289. ATP:sulfate adenylyltransferase (No1) (r_0462No1)
   ATP + H+ + sulphate + 1.1384e-05 prot_W0TFG9 → 5-adenylyl sulfate + diphosphate  (cytoplasm)
   Genes: MET3

290. ATP:adenylylsulfate 3'-phosphotransferase (No1) (r_0461No1)
   5-adenylyl sulfate + ATP + 6.3131e-05 prot_W0T7J3 → 3-phospho-5-adenylyl sulfate + ADP + H+  (cytoplasm)
   Genes: MET14

291. 3'-phosphoadenylyl-sulfate sulfohydrolase; (r_0460)
   3-phospho-5-adenylyl sulfate + H2O → adenosine 3',5'-bismonophosphate + 2 H+ + sulphate  (cytoplasm)
   Genes: NPP1

292. 2'-Deoxyadenosine 5'-triphosphate:oxydized-thioredoxin 2'-oxidoreductase (r_0489)
   ATP + TRX1 → dATP + H2O + TRX1 disulphide  (cytoplasm)
   Genes: TRX2

293. dATP:cytidine 5'-phosphotransferase (arm) (arm_r_0547)
   cytidine + dATP → pmet_r_0547  (cytoplasm)
   Genes: DAS2 or URK1

294. dATP:cytidine 5'-phosphotransferase (No1) (r_0547No1)
   8.6806e-05 prot_W0TCY7 + pmet_r_0547 → CMP + dADP + H+  (cytoplasm)
   Genes: DAS2

295. ATP:dAMP phosphotransferase (reversible) (arm) (arm_r_0480_REV)
   ADP + dADP → pmet_r_0480_REV  (cytoplasm)
   Genes: ADK1 or ADK2 or FAP7

296. ATP:dAMP phosphotransferase (reversible) (No1) (r_0480_REVNo1)
   3.5476e-07 prot_W0T6D1 + pmet_r_0480_REV → ATP + dAMP  (cytoplasm)
   Genes: ADK1

297. DNA pseudoreaction (r_1911)
   0.90955 dAMP + 0.6206 dCMP + 0.6206 dGMP + 0.90955 dTMP → DNA  (cytoplasm)

298. ATP:dAMP phosphotransferase (arm) (arm_r_0480)
   ATP + dAMP → pmet_r_0480  (cytoplasm)
   Genes: ADK1 or ADK2 or FAP7

299. ATP:dAMP phosphotransferase (No1) (r_0480No1)
   1.1111e-05 prot_W0T6D1 + pmet_r_0480 → ADP + dADP  (cytoplasm)
   Genes: ADK1

300. ATP:dAMP phosphotransferase (No2) (r_0480No2)
   2.3742e-06 prot_W0T7I7 + pmet_r_0480 → ADP + dADP  (cytoplasm)
   Genes: ADK2

301. ATP:dAMP phosphotransferase (No3) (r_0480No3)
   pmet_r_0480 + 1.1111e-05 prot_W0TDU0 → ADP + dADP  (cytoplasm)
   Genes: FAP7

302. 2'-Deoxyadenosine 5'-monophosphate phosphohydrolase (arm) (arm_r_0491)
   dAMP + H2O → pmet_r_0491  (cytoplasm)
   Genes: ISN1 or SDT1

303. 2'-Deoxyadenosine 5'-monophosphate phosphohydrolase (No1) (r_0491No1)
   2.9869e-06 prot_W0TA80 + pmet_r_0491 → 2'-deoxyadenosine + phosphate  (cytoplasm)
   Genes: ISN1

304. Deoxyadenosine aminohydrolase (r_0498)
   2'-deoxyadenosine + H+ + H2O → 2'-deoxyinosine + ammonium  (cytoplasm)
   Genes: TAD1 or TAD2

305. Deoxyinosine:orthophosphate ribosyltransferase (No1) (r_0502No1)
   2'-deoxyinosine + phosphate + 3.268e-06 prot_W0TEM5 → 2-deoxy-D-ribose 1-phosphate + hypoxanthine  (cytoplasm)
   Genes: PNP1

306. inosine:phosphate alpha-D-ribosyltransferase (reversible) (No1) (r_0486_REVNo1)
   alpha-D-ribose 1-phosphate + hypoxanthine + 2.1872e-06 prot_W0TEM5 → inosine + phosphate  (cytoplasm)
   Genes: PNP1

307. inosine:phosphate alpha-D-ribosyltransferase (No1) (r_0486No1)
   inosine + phosphate + 2.3343e-06 prot_W0TEM5 → alpha-D-ribose 1-phosphate + hypoxanthine  (cytoplasm)
   Genes: PNP1

308. D-Ribose 1,5-phosphomutase (r_0060)
   alpha-D-ribose 1-phosphate → D-ribose 5-phosphate  (cytoplasm)
   Genes: PGM2 or PGM3

309. ATP:D-ribose-5-phosphate diphosphotransferase (r_0057)
   ATP + D-ribose 5-phosphate → AMP + H+ + PRPP  (cytoplasm)
   Genes: PRS1 or PRS3 or PRS4 or PRS5

310. 5-phosphoribosylamine:diphosphate phospho-alpha-D-ribosyltransferase (glutamate-amidating) (No1) (r_0467No1)
   H2O + L-glutamine + PRPP + 9.7982e-05 prot_W0T3E2 → 5-phosphoribosylamine + diphosphate + L-glutamate  (cytoplasm)
   Genes: ADE4

311. L-glutamate:L-cysteine gamma-ligase (ADP-forming) (r_0865)
   ATP + L-cysteine + L-glutamate → ADP + H+ + L-gamma-glutamyl-L-cysteine + phosphate  (cytoplasm)
   Genes: GSH1

312. gamma-L-glutamyl-L-cysteine:glycine ligase (ADP-forming) (No1) (r_0864No1)
   ATP + L-gamma-glutamyl-L-cysteine + L-glycine + 2.1368e-05 prot_W0T717 → ADP + glutathione + H+ + phosphate  (cytoplasm)
   Genes: GSH2

313. Glutathione: 15-HPETE oxidoreductase (r_0414)
   15(S)-HPETE + 2 glutathione → (15S)-15-hydroxy-5,8,11-cis-13-trans-eicosatetraenoate + glutathione disulfide + H2O  (cytoplasm)
   Genes: GPX2 or HYR1

314. glutathione:hydrogen-peroxide oxidoreductase (reversible) (r_0858_REV)
   glutathione disulfide + 2 H2O → 2 glutathione + hydrogen peroxide  (cytoplasm)
   Genes: GPX2 or HYR1

315. Glutathione: 5-HPETE oxidoreductase (r_0415)
   5(S)-HPETE + 2 glutathione → 5(S)-HETE + glutathione disulfide + H2O  (cytoplasm)
   Genes: GPX2 or HYR1

316. glutathione:hydrogen-peroxide oxidoreductase (r_0858)
   2 glutathione + hydrogen peroxide → glutathione disulfide + 2 H2O  (cytoplasm)
   Genes: GPX2 or HYR1

317. glutathione gamma-glutamylaminopeptidase (r_0863)
   glutathione + H2O → L-cysteinylglycine + L-glutamate  (cytoplasm)
   Genes: ECM38

318. L-cysteinylglycine dipeptidase (arm) (arm_r_0859)
   H2O + L-cysteinylglycine → pmet_r_0859  (cytoplasm)
   Genes: APE2 or APE2

319. L-cysteinylglycine dipeptidase (No1) (r_0859No1)
   pmet_r_0859 + 8.3417e-09 prot_W0T9G9 → L-cysteine + L-glycine  (cytoplasm)
   Genes: APE2

320. L-Cysteine hydrogen-sulfide-lyase (deaminating; pyruvate-forming) (r_0649)
   H2O + L-cysteine → ammonium + H+ + hydrogen sulfide + pyruvate  (cytoplasm)
   Genes: CYS3 or KLMA_80406 or STR3

321. O3-acetyl-L-serine:hydrogen-sulfide 2-amino-2-carboxyethyltransferase; (r_0652)
   hydrogen sulfide + O-acetyl-L-serine → acetate + L-cysteine  (cytoplasm)
   Genes: KLMA_40047 or MET17 or cysB

322. O-Succinyl-L-homoserine succinate-lyase (adding cysteine) (r_0666)
   L-cysteine + O-succinyl-L-homoserine → H+ + L-cystathionine + succinate  (cytoplasm)
   Genes: STR2

323. L-cystathionine cysteine-lyase (deaminating; 2-oxobutanoate-forming) (r_0620)
   H2O + L-cystathionine → 2-oxobutanoate + ammonium + L-cysteine  (cytoplasm)
   Genes: CYS3 or KLMA_80406

324. O-Succinyl-L-homoserine succinate-lyase (deaminating; 2-oxobutanoate-forming) (reversible) (r_0643_REV)
   2-oxobutanoate + ammonium + H+ + succinate → H2O + O-succinyl-L-homoserine  (cytoplasm)
   Genes: KLMA_80406 or STR2

325. O-Succinyl-L-homoserine succinate-lyase (deaminating; 2-oxobutanoate-forming) (r_0643)
   H2O + O-succinyl-L-homoserine → 2-oxobutanoate + ammonium + H+ + succinate  (cytoplasm)
   Genes: KLMA_80406 or STR2

326. 2-Aminobut-2-enoate aminohydrolase (spontaneous) (reversible) (r_1131_REV)
   2-oxobutanoate + ammonium → 2-aminobut-2-enoate + H+ + H2O  (cytoplasm)
   Genes: CYS3 or KLMA_80406

327. 2-Aminobut-2-enoate aminohydrolase (spontaneous) (r_1131)
   2-aminobut-2-enoate + H+ + H2O → 2-oxobutanoate + ammonium  (cytoplasm)
   Genes: CYS3 or KLMA_80406

328. (2R,3S)-3-methylmalate:NAD+ oxidoreductase (No1) (r_0696No1)
   2-oxobutanoate + CO2 + NADH + 3.0694e-05 prot_W0T818 → D-erythro-3-methylmalate + NAD  (cytoplasm)
   Genes: LEU2

329. (S)-Dihydroorotate:oxygen oxidoreductase (reversible) (arm) (arm_r_0554_REV)
   orotate + succinate → pmet_r_0554_REV  (cytoplasm)
   Genes: URA1 or URA9

330. (S)-Dihydroorotate:oxygen oxidoreductase (reversible) (No1) (r_0554_REVNo1)
   1.462e-06 prot_W0T8P2 + pmet_r_0554_REV → (S)-dihydroorotate + fumarate  (cytoplasm)
   Genes: URA1

331. (S)-dihydroorotate amidohydrolase (r_0558)
   (S)-dihydroorotate + H2O → H+ + N-carbamoyl-L-aspartate  (cytoplasm)
   Genes: CPA1 or CPA2 or URA2 or URA4

332. (S)-dihydroorotate amidohydrolase (reversible) (r_0558_REV)
   H+ + N-carbamoyl-L-aspartate → (S)-dihydroorotate + H2O  (cytoplasm)
   Genes: CPA1 or CPA2 or URA2 or URA4

333. (S)-Dihydroorotate:oxygen oxidoreductase (arm) (arm_r_0554)
   (S)-dihydroorotate + fumarate → pmet_r_0554  (cytoplasm)
   Genes: URA1 or URA9

334. (S)-Dihydroorotate:oxygen oxidoreductase (No1) (r_0554No1)
   pmet_r_0554 + 3.268e-05 prot_W0T8P2 → orotate + succinate  (cytoplasm)
   Genes: URA1

335. Orotidine-5'-phosphate:diphosphate phospho-alpha-D-ribosyl-transferase (reversible) (arm) (arm_r_0555_REV)
   orotate + PRPP → pmet_r_0555_REV  (cytoplasm)
   Genes: URA3 or URA5

336. Orotidine-5'-phosphate:diphosphate phospho-alpha-D-ribosyl-transferase (reversible) (No1) (r_0555_REVNo1)
   4.8733e-07 prot_W0T5N9 + pmet_r_0555_REV → diphosphate + orotidine 5-(dihydrogen phosphate)  (cytoplasm)
   Genes: URA3

337. orotidine-5'-phosphate carboxy-lyase (UMP-forming) (No1) (r_0539No1)
   H+ + orotidine 5-(dihydrogen phosphate) + 4.8733e-07 prot_W0T5N9 → CO2 + UMP  (cytoplasm)
   Genes: URA3

338. UMP:diphosphate phospho-alpha-D-ribosyltransferase (r_0540)
   diphosphate + UMP → PRPP + uracil  (cytoplasm)
   Genes: FUR1

339. Nicotinate D-ribonucleotide:diphosphate phosphoribosyltransferase (No1) (r_0960No1)
   H+ + nicotinate + PRPP + 0.0011111 prot_W0TAZ2 → diphosphate + nicotinic acid D-ribonucleotide  (cytoplasm)
   Genes: NPT1

340. ATP:nicotinamide-nucleotide adenylyltransferase (r_0966)
   ATP + 4 H+ + nicotinic acid D-ribonucleotide → deamido-NAD(+) + diphosphate  (cytoplasm)
   Genes: NMA1

341. Deamino-NAD+ nucleotidohydrolase (r_0965)
   deamido-NAD(+) + H2O → AMP + 5 H+ + nicotinic acid D-ribonucleotide  (cytoplasm)
   Genes: NPP1 or NPY1

342. Nicotinate D-ribonucleotide phosphohydrolase (arm) (arm_r_0967)
   H2O + nicotinic acid D-ribonucleotide → pmet_r_0967  (cytoplasm)
   Genes: ISN1 or SDT1

343. Nicotinate D-ribonucleotide phosphohydrolase (No1) (r_0967No1)
   2.9869e-06 prot_W0TA80 + pmet_r_0967 → nicotinate D-ribonucleoside + phosphate  (cytoplasm)
   Genes: ISN1

344. ATP[c]+nicotinate D-ribonucleoside[c]=>ADP[c]+nicotinic acid D-ribonucleotide[c] (r_0968)
   ATP + nicotinate D-ribonucleoside → ADP + H+ + nicotinic acid D-ribonucleotide  (cytoplasm)
   Genes: NRK1

345. Nicotinate D-ribonucleotide:diphosphate phosphoribosyltransferase (reversible) (No1) (r_0960_REVNo1)
   diphosphate + nicotinic acid D-ribonucleotide + 0.0007716 prot_W0TAZ2 → H+ + nicotinate + PRPP  (cytoplasm)
   Genes: NPT1

346. Nicotinate D-ribonucleoside:orthophosphate ribosyltransferase (No1) (r_0962No1)
   alpha-D-ribose 1-phosphate + H+ + nicotinate + 2.3148e-06 prot_W0TEM5 → nicotinate D-ribonucleoside + phosphate  (cytoplasm)
   Genes: PNP1

347. H2O[c]+nicotinate D-ribonucleoside[c] => D-ribose[c]+H+[c]+nicotinate[c] (r_0969)
   H2O + nicotinate D-ribonucleoside → D-ribose + H+ + nicotinate  (cytoplasm)
   Genes: URH1

348. ATP:D-ribose 5-phosphotransferase (No1) (r_0058No1)
   ATP + D-ribose + 2.572e-05 prot_W0T6Q9 → ADP + D-ribose 5-phosphate + H+  (cytoplasm)
   Genes: RBK1

349. D-ribose-5-phosphate aldose-ketose-isomerase (r_0059)
   D-ribose 5-phosphate → D-ribulose 5-phosphate  (cytoplasm)
   Genes: RKI1

350. D-glyceraldehyde 3-phosphate[c]+D-ribulose 5-phosphate[c]+L-glutamine[c]=>3 H2O[c]+L-glutamate[c]+phosphate[c]+pyridoxal 5-phosphate[c] (r_0950)
   D-glyceraldehyde 3-phosphate + D-ribulose 5-phosphate + L-glutamine → H+ + 3 H2O + L-glutamate + phosphate + pyridoxal 5-phosphate  (cytoplasm)
   Genes: SNO3

351. 4-aminobutanoate:2-oxoglutarate aminotransferase (reversible) (r_0605_REV)
   L-glutamate + succinic semialdehyde → 2-oxoglutarate + gamma-aminobutyrate  (cytoplasm)
   Genes: ARG8 or CAR2 or UGA1

352. N6,N6,N6-Trimethyl-L-lysine,2-oxoglutarate:oxygen oxidoreductase (3-hydroxylating) (r_0728)
   2-oxoglutarate + H+ + N6,N6,N6-trimethyl-L-lysine + oxygen → 3-hydroxy-N6,N6,N6-trimethyl-L-lysine + CO2 + succinate  (cytoplasm)
   Genes: KLMA_10537

353. L-Ornithine:2-oxo-acid aminotransferase (r_0740)
   2-oxoglutarate + H+ + L-ornithine → L-glutamate + L-glutamic 5-semialdehyde  (cytoplasm)
   Genes: CAR2

354. N6-(L-1,3-Dicarboxypropyl)-L-lysine:NADP+ oxidoreductase (reversible) (r_0718_REV)
   H+ + L-allysine + L-glutamate + NADPH → H2O + L-saccharopine + NADP(+)  (cytoplasm)
   Genes: LYS9

355. N6-(L-1,3-Dicarboxypropyl)-L-lysine:NADP+ oxidoreductase (r_0718)
   H2O + L-saccharopine + NADP(+) → H+ + L-allysine + L-glutamate + NADPH  (cytoplasm)
   Genes: LYS9

356. L-2-Aminoadipate-6-semialdehyde:NAD+ 6-oxidoreductase (r_0726)
   H2O + L-allysine + NAD → 2 H+ + L-2-aminoadipate + NADH  (cytoplasm)
   Genes: LYS2

357. L-2-aminoadipate-6-semialdehyde:NAD(P)+ 6-oxidoreductase; (r_0719)
   ATP + L-2-aminoadipate → diphosphate + L-2-aminoadipate adenylate  (cytoplasm)
   Genes: LYS2

358. L-2-Aminoadipate-6-semialdehyde:NAD(P)+ 6-oxidoreductase (r_0723)
   holo-Lys2 + L-2-aminoadipate adenylate → alpha-aminoadipoyl-S-acyl enzyme + AMP  (cytoplasm)
   Genes: LYS2

359. L-2-Aminoadipate-6-semialdehyde:NAD(P)+ 6-oxidoreductase (r_0722)
   alpha-aminoadipoyl-S-acyl enzyme + H+ + NADPH → holo-Lys2 + L-allysine + NADP(+)  (cytoplasm)
   Genes: LYS2

360. L-2-Aminoadipate-6-semialdehyde:NADP+ 6-oxidoreductase (r_0727)
   H2O + L-allysine + NADP(+) → 2 H+ + L-2-aminoadipate + NADPH  (cytoplasm)
   Genes: LYS2

361. L-2-Aminoadipate-6-semialdehyde:NAD+ 6-oxidoreductase (reversible) (r_0726_REV)
   2 H+ + L-2-aminoadipate + NADH → H2O + L-allysine + NAD  (cytoplasm)
   Genes: LYS2

362. L-2-Aminoadipate-6-semialdehyde:NADP+ 6-oxidoreductase (reversible) (r_0727_REV)
   2 H+ + L-2-aminoadipate + NADPH → H2O + L-allysine + NADP(+)  (cytoplasm)
   Genes: LYS2

363. Butyryl-[acyl-carrier protein]:malonyl-CoA C-acyltransferase(decarboxylating, oxoacyl- and enoyl-reducing and thioester-hydrolysing) (r_0208)
   butyryl-[acp] + NADP(+) → but-2-enoyl-[acp] + H+ + NADPH  (cytoplasm)
   Genes: ETR1

364. (3R)-3-Hydroxybutanoyl-[acyl-carrier-protein] hydro-lyase (reversible) (r_0204_REV)
   but-2-enoyl-[acp] + H2O → (3R)-3-hydroxybutanoyl-[acp]  (cytoplasm)
   Genes: FAS1

365. (3R)-3-Hydroxybutanoyl-[acyl-carrier-protein] hydro-lyase (r_0204)
   (3R)-3-hydroxybutanoyl-[acp] → but-2-enoyl-[acp] + H2O  (cytoplasm)
   Genes: FAS1

366. Butyryl-[acyl-carrier protein]:malonyl-CoA C-acyltransferase(decarboxylating, oxoacyl- and enoyl-reducing) (reversible) (r_0206_REV)
   but-2-enoyl-[acp] + H+ + NADH → butyryl-[acp] + NAD  (cytoplasm)
   Genes: FAS1 or FAS2

367. Butyryl-[acyl-carrier protein]:malonyl-CoA C-acyltransferase(decarboxylating, oxoacyl- and enoyl-reducing) (r_0206)
   butyryl-[acp] + NAD → but-2-enoyl-[acp] + H+ + NADH  (cytoplasm)
   Genes: FAS1 or FAS2

368. Butyryl-[acyl-carrier protein]:malonyl-CoA C-acyltransferase(decarboxylating, oxoacyl- and enoyl-reducing and thioester-hydrolysing) (reversible) (r_0208_REV)
   but-2-enoyl-[acp] + H+ + NADPH → butyryl-[acp] + NADP(+)  (cytoplasm)
   Genes: ETR1

369. (3R)-3-Hydroxybutanoyl-[acyl-carrier protein]:NADP+ oxidoreductase (r_0210)
   (3R)-3-hydroxybutanoyl-[acp] + NADP(+) → acetoacetyl-[acp] + H+ + NADPH  (cytoplasm)
   Genes: FAS2

370. (3R)-3-Hydroxybutanoyl-[acyl-carrier protein]:NADP+ oxidoreductase (reversible) (r_0210_REV)
   acetoacetyl-[acp] + H+ + NADPH → (3R)-3-hydroxybutanoyl-[acp] + NADP(+)  (cytoplasm)
   Genes: FAS2

371. (3R)-3-Hydroxydecanoyl-[acyl-carrier-protein]:NADP+ oxidoreductase (r_0212)
   (3R)-3-hydroxydecanoyl-[acp] + NADP(+) → 3-oxodecanoyl-[acp] + H+ + NADPH  (cytoplasm)
   Genes: FAS1 or FAS2

372. (3R)-3-Hydroxydecanoyl-[acyl-carrier-protein]:NADP+ oxidoreductase (reversible) (r_0212_REV)
   3-oxodecanoyl-[acp] + H+ + NADPH → (3R)-3-hydroxydecanoyl-[acp] + NADP(+)  (cytoplasm)
   Genes: FAS1 or FAS2

373. (3R)-3-Hydroxyoctanoyl-[acyl-carrier-protein]:NADP+ oxidoreductase (r_0216)
   (3R)-3-hydroxyoctanoyl-[acp] + NADP(+) → 3-oxooctanoyl-[acp] + H+ + NADPH  (cytoplasm)
   Genes: FAS1 or FAS2

374. (3R)-3-Hydroxyoctanoyl-[acyl-carrier-protein]:NADP+ oxidoreductase (reversible) (r_0216_REV)
   3-oxooctanoyl-[acp] + H+ + NADPH → (3R)-3-hydroxyoctanoyl-[acp] + NADP(+)  (cytoplasm)
   Genes: FAS1 or FAS2

375. (3R)-3-Hydroxypalmitoyl-[acyl-carrier-protein]:NADP+ oxidoreductase (r_0219)
   (3R)-3-hydroxypalmitoyl-[acp] + NADP(+) → 3-oxohexadecanoyl-[acp] + H+ + NADPH  (cytoplasm)
   Genes: FAS1 or FAS2

376. (3R)-3-Hydroxypalmitoyl-[acyl-carrier-protein]:NADP+ oxidoreductase (reversible) (r_0219_REV)
   3-oxohexadecanoyl-[acp] + H+ + NADPH → (3R)-3-hydroxypalmitoyl-[acp] + NADP(+)  (cytoplasm)
   Genes: FAS1 or FAS2

377. (3R)-3-Hydroxytetradecanoyl-[acyl-carrier-protein]:NADP+ oxidoreductase (r_0222)
   (3R)-3-hydroxytetradecanoyl-[acp] + NADP(+) → 3-oxotetradecanoyl-[acp] + H+ + NADPH  (cytoplasm)
   Genes: FAS1 or FAS2

378. (3R)-3-Hydroxytetradecanoyl-[acyl-carrier-protein]:NADP+ oxidoreductase (reversible) (r_0222_REV)
   3-oxotetradecanoyl-[acp] + H+ + NADPH → (3R)-3-hydroxytetradecanoyl-[acp] + NADP(+)  (cytoplasm)
   Genes: FAS1 or FAS2

379. Dodecanoyl-[acyl-carrier protein]: malonyl-CoA C-acyltransferase(decarboxylating, oxoacyl- and enoyl-reducing and thioester-hydrolysing) (r_0227)
   dodecanoyl-[acp] + NADP(+) → H+ + NADPH + trans-dodec-2-enoyl-[acp]  (cytoplasm)
   Genes: ETR1

380. Dodecanoyl-[acyl-carrier protein]:malonyl-CoA C-acyltransferase(decarboxylating, oxoacyl- and enoyl-reducing) (reversible) (r_0225_REV)
   H+ + NADH + trans-dodec-2-enoyl-[acp] → dodecanoyl-[acp] + NAD  (cytoplasm)
   Genes: FAS1 or FAS2

381. Dodecanoyl-[acyl-carrier-protein] hydrolase (r_0197)
   dodecanoyl-[acp] + H2O → ACP1 + H+ + laurate  (cytoplasm)
   Genes: FAS1

382. fatty acid pseudoreaction (r_1908)
   0.02 decanoate + 0.06 laurate + 0.09 linoleate + 0.1 myristate + 0.24 oleate + 0.27 palmitate + 0.17 palmitoleate + 0.05 stearate → fatty acid  (cytoplasm)

383. acyl-CoA synthesis (r_1141)
   ATP + CoA + fatty acid → acyl-CoA + AMP + diphosphate + H+  (cytoplasm)
   Genes: FAA1 or FAA2

384. Acyl-CoA:cholesterol O-acyltransferase (r_0312)
   acyl-CoA + cholesterol → cholesterol ester + CoA  (cytoplasm)
   Genes: ARE2

385. cholesterol ester acylhydrolase (r_0314)
   cholesterol ester + H2O → cholesterol + fatty acid  (cytoplasm)
   Genes: YEH2

386. lipid pseudoreaction (r_1909)
   0.0524736 1-phosphatidyl-1D-myo-inositol + 0.0269145 ergosterol ester + 1.87065 ergosterol + 0.00682474 fatty acid + 0.0954598 phosphatidate + 0.0129286 phosphatidyl-L-serine + 0.0954598 phosphatidylcholine + 0.0230984 phosphatidylethanolamine + 0.0258859 triglyceride → lipid  (cytoplasm)

387. Phosphatidylcholine 2-acylhydrolase (No1) (r_0353No1)
   1-acylglycerophosphocholine + fatty acid + 1.7738e-06 prot_W0T7F0 → H2O + phosphatidylcholine  (cytoplasm)
   Genes: TGL4

388. Phosphatidylcholine phosphatidohydrolase (No1) (r_0360No1)
   H2O + phosphatidylcholine + 0.00029869 prot_W0TA07 → choline + 2 H+ + phosphatidate  (cytoplasm)
   Genes: SPO14

389. ATP:choline phosphotransferase (r_0358)
   ATP + choline → ADP + choline phosphate + H+  (cytoplasm)
   Genes: CKI1

390. CTP:choline-phosphate cytidylyltransferase (r_0369)
   choline phosphate + CTP + 2 H+ → CDP-choline + diphosphate  (cytoplasm)
   Genes: PCT1

391. CDP-choline:1,2-diacyl-sn-glycerol cholinephosphotransferase (r_0363)
   1,2-diacyl-sn-glycerol + CDP-choline → CMP + H+ + phosphatidylcholine  (cytoplasm)
   Genes: CPT1

392. phosphatidylcholine acylhydrolase (arm) (arm_r_1200)
   2 H2O + phosphatidylcholine → pmet_r_1200  (cytoplasm)
   Genes: NTE1 or PLB or SPO1

393. phosphatidylcholine acylhydrolase (No1) (r_1200No1)
   1.4065e-07 prot_W0TDF9 + pmet_r_1200 → 2 fatty acid + sn-glycero-3-phosphocholine  (cytoplasm)
   Genes: NTE1

394. sn-Glycero-3-phosphocholine glycerophosphohydrolase (r_0359)
   H2O + sn-glycero-3-phosphocholine → choline + glycerol 3-phosphate + 2 H+  (cytoplasm)
   Genes: GDE1 or PGC1

395. choline[c]+NAD[c]<=>betaine aldehyde[c]+H+[c]+NADH[c] (arm) (arm_r_0640)
   choline + NAD → pmet_r_0640  (cytoplasm)
   Genes: ADH1 or ADH2 or ADH3 or ADH4 or ADH4a or SFA1 or adh

396. choline[c]+NAD[c]<=>betaine aldehyde[c]+H+[c]+NADH[c] (No1) (r_0640No1)
   3.1458e-06 prot_W0TBC6 + pmet_r_0640 → betaine aldehyde + H+ + NADH  (cytoplasm)
   Genes: ADH1

397. choline[c]+NAD[c]<=>betaine aldehyde[c]+H+[c]+NADH[c] (reversible) (arm) (arm_r_0640_REV)
   betaine aldehyde + H+ + NADH → pmet_r_0640_REV  (cytoplasm)
   Genes: ADH1 or ADH2 or ADH3 or ADH4 or ADH4a or SFA1 or adh

398. choline[c]+NAD[c]<=>betaine aldehyde[c]+H+[c]+NADH[c] (reversible) (No1) (r_0640_REVNo1)
   8.0515e-06 prot_W0TBC6 + pmet_r_0640_REV → choline + NAD  (cytoplasm)
   Genes: ADH1

399. choline[c]+NADP(+)[c]<=>betaine aldehyde[c]+H+[c]+NADPH[c] (arm) (arm_r_0641)
   choline + NADP(+) → pmet_r_0641  (cytoplasm)
   Genes: ADH1 or ADH2 or ADH3 or ADH4 or ADH4a or SFA1 or adh

400. choline[c]+NADP(+)[c]<=>betaine aldehyde[c]+H+[c]+NADPH[c] (No1) (r_0641No1)
   3.1458e-06 prot_W0TBC6 + pmet_r_0641 → betaine aldehyde + H+ + NADPH  (cytoplasm)
   Genes: ADH1

401. choline[c]+NADP(+)[c]<=>betaine aldehyde[c]+H+[c]+NADPH[c] (reversible) (arm) (arm_r_0641_REV)
   betaine aldehyde + H+ + NADPH → pmet_r_0641_REV  (cytoplasm)
   Genes: ADH1 or ADH2 or ADH3 or ADH4 or ADH4a or SFA1 or adh

402. choline[c]+NADP(+)[c]<=>betaine aldehyde[c]+H+[c]+NADPH[c] (reversible) (No1) (r_0641_REVNo1)
   3.1458e-06 prot_W0TBC6 + pmet_r_0641_REV → choline + NADP(+)  (cytoplasm)
   Genes: ADH1

403. (3R)-3-Hydroxyhexanoyl-[acyl-carrier-protein]:NADP+ oxidoreductase (r_0231)
   (R)-3-hydroxyhexanoyl-[acp] + NADP(+) → 3-oxohexanoyl-[acp] + H+ + NADPH  (cytoplasm)
   Genes: FAS1 or FAS2

404. (3R)-3-Hydroxyhexanoyl-[acyl-carrier-protein]:NADP+ oxidoreductase (reversible) (r_0231_REV)
   3-oxohexanoyl-[acp] + H+ + NADPH → (R)-3-hydroxyhexanoyl-[acp] + NADP(+)  (cytoplasm)
   Genes: FAS1 or FAS2

405. Hexanoyl-[acyl-carrier protein]:oxoacyl- and enoyl-reducing and thioester-hydrolysing) (r_0236)
   hexanoyl-[acp] + NADP(+) → H+ + NADPH + trans-hex-2-enoyl-[acp]  (cytoplasm)
   Genes: ETR1